Cell Envelope Biosynthesis in Escherichia coli (genome 562.45680)
Subsystem of BiGGr 562_45680, a genome-scale metabolic model of Escherichia coli (genome 562.45680). It holds 54 reactions and 40 genes.
The model file names no subsystems; reactions are grouped by the subsystem or pathway that their identifiers have in BiGG, VMH, KEGG or MetaCyc, so a group may be only a fragment of its pathway.

1. phosphoglucosamine mutase (PGAMT), EC 5.4.2.10
   alpha-D-glucosamine 1-phosphate(1-) <-> alpha-D-glucosamine 6-phosphate(1-)  (cytosol)
   Genes: GJBCPOIP_01947

2. glutamate racemase (GLUR), EC 5.1.1.3
   D-glutamate(1-) <-> L-glutamate(1-)  (cytosol)
   Genes: GJBCPOIP_01155
   Rhea 12813

3. glucosamine-1-phosphate N-acetyltransferase (G1PACT), EC 2.3.1.157, 2.3.1.4
   acetyl-CoA(4-) + alpha-D-glucosamine 1-phosphate(1-) -> N-acetyl-alpha-D-glucosamine 1-phosphate(2-) + coenzyme A(4-) + hydron  (cytosol)
   Genes: GJBCPOIP_01395
   Rhea 13725

4. UDP-N-acetylglucosamine diphosphorylase (UAGDP), EC 2.7.7.23
   N-acetyl-alpha-D-glucosamine 1-phosphate(2-) + hydron + UTP(4-) -> diphosphate(3-) + UDP-N-acetyl-alpha-D-glucosamine(2-)  (cytosol)
   Genes: GJBCPOIP_01395
   Rhea 13509

5. UDP-N-acetylglucosamine 2-epimerase (UAG2E), EC 5.1.3.14
   UDP-N-acetyl-alpha-D-glucosamine(2-) <-> UDP-N-acetyl-alpha-D-mannosamine(2-)  (cytosol)
   Genes: GJBCPOIP_01342
   Rhea 17213

6. UDP-N-acetyl-D-mannosamine oxidoreductase (UACMAMO), EC 1.1.1.336
   H2O + 2 NAD(1-) + UDP-N-acetyl-alpha-D-mannosamine(2-) -> 3 hydron + 2 NADH(2-) + UDP-N-acetyl-alpha-D-mannosaminouronate(3-)  (cytosol)
   Genes: GJBCPOIP_03183
   Rhea 25780

7. GDP-4-oxo-L-fucose reductase (GOFUCR), EC 1.1.1.271
   GDP-4-dehydro-6-deoxy-alpha-D-mannose(2-) + hydron + NADPH(4-) -> GDP-beta-L-fucose(2-) + NADP(3-)  (cytosol)
   Genes: GJBCPOIP_03168
   Rhea 18885

8. glucose-1-phosphate thymidylyltransferase (G1PTT), EC 2.7.7.24
   dTTP(4-) + D-glucopyranose 1-phosphate(2-) + hydron -> dTDP-alpha-D-glucose(2-) + diphosphate(3-)  (cytosol)
   Genes: GJBCPOIP_03181 or GJBCPOIP_01339

9. dTDPglucose 4,6-dehydratase (TDPGDH), EC 4.2.1.46
   dTDP-alpha-D-glucose(2-) -> dTDP-4-dehydro-6-deoxy-alpha-D-glucose(2-) + H2O  (cytosol)
   Genes: GJBCPOIP_01340 or GJBCPOIP_03179
   Rhea 17221

10. dTDP-4-dehydrorhamnose 3,5-epimerase (TDPDRE), EC 5.1.3.13
   dTDP-4-dehydro-6-deoxy-alpha-D-glucose(2-) -> dTDP-4-dehydro-beta-L-rhamnose(2-)  (cytosol)
   Genes: GAP
   Rhea 16969

11. dTDP-4-dehydrorhamnose reductase (TDPDRR), EC 1.1.1.133
   dTDP-4-dehydro-beta-L-rhamnose(2-) + hydron + NADPH(4-) -> dTDP-6-deoxy-beta-L-mannose(2-) + NADP(3-)  (cytosol)
   Genes: GJBCPOIP_03180
   Rhea 21796

12. UDP-N-acetylenolpyruvoylglucosamine reductase (UAPGR), EC 1.3.1.98
   hydron + NADPH(4-) + UDP-N-acetyl-3-O-(1-carboxylatovinyl)-alpha-D-glucosamine(3-) -> NADP(3-) + UDP-N-acetyl-alpha-D-muramate(3-)  (cytosol)
   Genes: GJBCPOIP_01150
   Rhea 12248

13. UDP-N-acetylmuramoyl-L-alanine synthetase (UAMAS), EC 6.3.2.8
   L-alanine + ATP(4-) + UDP-N-acetyl-alpha-D-muramate(3-) -> ADP(3-) + hydron + phosphate + UDP-N-acetylmuramoyl-L-alaninate(3-)  (cytosol)
   Genes: GJBCPOIP_00626

14. D-alanine-D-alanine ligase (reversible) (ALAALAr), EC 6.3.2.4
   2 D-alanine + ATP(4-) <-> ADP(3-) + D-alanyl-D-alanine zwitterion + hydron + phosphate  (cytosol)
   Genes: GJBCPOIP_00252 or GJBCPOIP_00625
   Rhea 11224

15. UDP-N-acetylmuramoyl-L-alanyl-D-glutamyl-meso-2,6-diaminopimeloyl-D-alanyl-D-alanine synthetase (UGMDDS), EC 6.3.2.10
   D-alanyl-D-alanine zwitterion + ATP(4-) + UDP-N-acetyl-alpha-D-muramoyl-L-alanyl-D-gamma-glutamyl-meso-2,6-diaminoheptanedioate(4-) -> ADP(3-) + hydron + phosphate + UDP-N-acetylmuramoyl-L-alanyl-gamma-D-glutamyl-meso-2,6-diaminopimeloyl-D-alanyl-D-alaninate(4-)  (cytosol)
   Genes: GJBCPOIP_00631
   Rhea 28374

16. UTP-glucose-1-phosphate uridylyltransferase (irreversible) (GALUi), EC 2.7.7.64, 2.7.7.9
   D-glucopyranose 1-phosphate(2-) + hydron + UTP(4-) -> diphosphate(3-) + UDP-alpha-D-glucose(2-)  (cytosol)
   Genes: GJBCPOIP_03178

17. UDPglucose 6-dehydrogenase (UDPGD), EC 1.1.1.22
   H2O + 2 NAD(1-) + UDP-alpha-D-glucose(2-) -> 3 hydron + 2 NADH(2-) + UDP-alpha-D-glucuronate(3-)  (cytosol)
   Genes: GJBCPOIP_03194
   Rhea 23596

18. mannose-1-phosphate guanylyltransferase (GDP) (MAN1PT2), EC 2.7.7.22
   GDP(3-) + hydron + alpha-D-mannose 1-phosphate(2-) -> GDP-alpha-D-mannose(2-) + phosphate  (cytosol)
   Genes: GJBCPOIP_03171
   Rhea 12905

19. GDP-mannose mannosyl hydrolase (GDPMNH)
   GDP-alpha-D-mannose(2-) + H2O -> GDP(3-) + hydron + D-mannopyranose  (cytosol)
   Genes: GJBCPOIP_03169
   Rhea 28102

20. GDP-mannose phyrophosphatase (GDPMNP), EC 3.6.1.-, 3.6.1.21
   GDP-alpha-D-mannose(2-) + H2O -> guanosine 5'-monophosphate(2-) + 2 hydron + alpha-D-mannose 1-phosphate(2-)  (cytosol)
   Genes: GJBCPOIP_02724
   Rhea 27978

21. undecaprenyl-phosphate glucose phosphotransferase (UDPGPT)
   ditrans,polycis-undecaprenyl phosphate(2-) + UDP-alpha-D-glucose(2-) <-> alpha-D-glucosyl ditrans,polycis-undecaprenyl diphosphate(2-) + uridine 5'-monophosphate(2-)  (cytosol)
   Genes: GJBCPOIP_03173
   Rhea 28126

22. phospho-N-acetylmuramoyl-pentapeptide-transferase (meso-2,6-diaminopimelate) (PAPPT3), EC 2.7.8.13
   ditrans,polycis-undecaprenyl phosphate(2-) + UDP-N-acetylmuramoyl-L-alanyl-gamma-D-glutamyl-meso-2,6-diaminopimeloyl-D-alanyl-D-alaninate(4-) -> undecaprenyldiphospho-N-acetylmuramoyl-L-alanyl-D-gamma-glutamyl-meso-2,6-diaminopimeloyl-D-alanyl-D-alanine(4-) + uridine 5'-monophosphate(2-)  (cytosol)
   Genes: GJBCPOIP_00630
   Rhea 28386

23. UDP-N-acetylglucosamine-N-acetylmuramyl-(pentapeptide)pyrophosphoryl-undecaprenol N-acetylglucosamine transferase (UAGPT3), EC 2.4.1.227
   UDP-N-acetyl-alpha-D-glucosamine(2-) + undecaprenyldiphospho-N-acetylmuramoyl-L-alanyl-D-gamma-glutamyl-meso-2,6-diaminopimeloyl-D-alanyl-D-alanine(4-) -> hydron + undecaprenyldiphospho-N-acetyl-(N-acetylglucosaminyl)muramoyl-L-alanyl-D-gamma-glutamyl-meso-2,6-diaminopimeloyl-D-alanyl-D-alanine(4-) + UDP(3-)  (cytosol)
   Genes: GJBCPOIP_00627
   Rhea 31227

24. UDP-N-acetylmuramoyl-L-alanyl-D-glutamate synthetase (UAMAGS), EC 6.3.2.9
   ATP(4-) + D-glutamate(1-) + UDP-N-acetylmuramoyl-L-alaninate(3-) -> ADP(3-) + hydron + phosphate + UDP-N-acetyl-alpha-D-muramoyl-L-alanyl-D-glutamate(4-)  (cytosol)
   Genes: GJBCPOIP_00629

25. UDP-N-acetylmuramoyl-L-alanyl-D-glutamyl-meso-2,6-diaminopimelate synthetase (UAAGDS), EC 6.3.2.13
   meso-2,6-diaminopimelic acid dizwitterion + ATP(4-) + UDP-N-acetyl-alpha-D-muramoyl-L-alanyl-D-glutamate(4-) -> ADP(3-) + hydron + phosphate + UDP-N-acetyl-alpha-D-muramoyl-L-alanyl-D-gamma-glutamyl-meso-2,6-diaminoheptanedioate(4-)  (cytosol)
   Genes: GJBCPOIP_00632
   Rhea 23676

26. UDP-N-acetyl-D-mannosaminuronic acid transferase (ACMAMUT), EC 2.4.1.180
   UDP-N-acetyl-alpha-D-mannosaminouronate(3-) + N-acetyl-alpha-D-glucosaminyl-1-diphospho-ditrans,polycis-undecaprenol(2-) -> hydron + UDP(3-) + beta-D-ManNAcA-(1->4)-alpha-D-GlcNAc-1-diphospho-ditrans,polycis-undecaprenol(3-)  (cytosol)
   Genes: GJBCPOIP_01333
   Rhea 28366

27. UDP-N-acetylglucosamine:undecaprenylphosphate N-acetylglucosamine -1-phosphate transferase (ACGAMT)
   UDP-N-acetyl-alpha-D-glucosamine(2-) + ditrans,polycis-undecaprenyl phosphate(2-) -> uridine 5'-monophosphate(2-) + N-acetyl-alpha-D-glucosaminyl-1-diphospho-ditrans,polycis-undecaprenol(2-)  (cytosol)
   Genes: GJBCPOIP_01344
   Rhea 28090

28. fatty-acid-CoA ligase (hexadecanoate transport via vectoral Co-A coupling) (FACOAL160t2pp)
   ATP(4-) [cytosol] + coenzyme A(4-) [cytosol] + hydron [periplasm] + hexadecanoate [periplasm] -> adenosine 5'-monophosphate(2-) [cytosol] + hydron [cytosol] + palmitoyl-CoA(4-) [cytosol] + diphosphate(3-) [cytosol]
   Genes: GJBCPOIP_03516 or GJBCPOIP_03418

29. fatty-acid-CoA thioesterase (hexadecanoate) (FACOAE160), EC 3.1.2.2, 3.1.2.22
   H2O + palmitoyl-CoA(4-) -> coenzyme A(4-) + hydron + hexadecanoate  (cytosol)
   Genes: GJBCPOIP_00183
   Rhea 16645

30. fatty-acid-CoA ligase (octadecanoate transport via vectoral Co-A coupling) (FACOAL180t2pp)
   ATP(4-) [cytosol] + coenzyme A(4-) [cytosol] + hydron [periplasm] + octadecanoate [periplasm] -> adenosine 5'-monophosphate(2-) [cytosol] + hydron [cytosol] + diphosphate(3-) [cytosol] + stearoyl-CoA(4-) [cytosol]
   Genes: GJBCPOIP_03516 or GJBCPOIP_03418

31. fatty-acid-CoA thioesterase (octadecanoate) (FACOAE180), EC 3.1.2.2
   H2O + stearoyl-CoA(4-) -> coenzyme A(4-) + hydron + octadecanoate  (cytosol)
   Genes: GJBCPOIP_00183
   Rhea 30139

32. fatty-acid-CoA ligase (octanoate transport via vectoral Co-A coupling) (FACOAL80t2pp)
   ATP(4-) [cytosol] + coenzyme A(4-) [cytosol] + hydron [periplasm] + octanoate [periplasm] -> adenosine 5'-monophosphate(2-) [cytosol] + hydron [cytosol] + octanoyl-CoA(4-) [cytosol] + diphosphate(3-) [cytosol]
   Genes: GJBCPOIP_03418 or GJBCPOIP_03516

33. fatty-acid-CoA thioesterase (octanoate) (FACOAE80)
   H2O + octanoyl-CoA(4-) -> coenzyme A(4-) + hydron + octanoate  (cytosol)
   Genes: GJBCPOIP_00183
   Rhea 30143

34. fatty-acid-CoA ligase (hexanoate transport via vectoral Co-A coupling) (FACOAL60t2pp)
   ATP(4-) [cytosol] + coenzyme A(4-) [cytosol] + hydron [periplasm] + hexanoate [periplasm] -> adenosine 5'-monophosphate(2-) [cytosol] + hydron [cytosol] + hexanoyl-CoA(4-) [cytosol] + diphosphate(3-) [cytosol]
   Genes: GJBCPOIP_03418 or GJBCPOIP_03516

35. fatty-acid-CoA thioesterase (hexanoate) (FACOAE60)
   H2O + hexanoyl-CoA(4-) -> coenzyme A(4-) + hydron + hexanoate  (cytosol)
   Genes: GJBCPOIP_00183
   Rhea 40115

36. fatty-acid-CoA ligase (decanoate transport via vectoral Co-A coupling) (FACOAL100t2pp)
   ATP(4-) [cytosol] + coenzyme A(4-) [cytosol] + decanoate [periplasm] + hydron [periplasm] -> adenosine 5'-monophosphate(2-) [cytosol] + decanoyl-CoA(4-) [cytosol] + hydron [cytosol] + diphosphate(3-) [cytosol]
   Genes: GJBCPOIP_03418 or GJBCPOIP_03516

37. fatty-acid-CoA thioesterase (decanoate) (FACOAE100), EC 3.1.2.2
   decanoyl-CoA(4-) + H2O -> coenzyme A(4-) + decanoate + hydron  (cytosol)
   Genes: GJBCPOIP_00183
   Rhea 40059

38. fatty-acid-CoA ligase (dodecanoate transport via vectoral Co-A coupling) (FACOAL120t2pp)
   ATP(4-) [cytosol] + coenzyme A(4-) [cytosol] + dodecanoate [periplasm] + hydron [periplasm] -> adenosine 5'-monophosphate(2-) [cytosol] + lauroyl-CoA(4-) [cytosol] + hydron [cytosol] + diphosphate(3-) [cytosol]
   Genes: GJBCPOIP_03516 or GJBCPOIP_03418

39. fatty-acid-CoA thioesterase (dodecanoate) (FACOAE120), EC 3.1.2.2
   lauroyl-CoA(4-) + H2O -> coenzyme A(4-) + dodecanoate + hydron  (cytosol)
   Genes: GJBCPOIP_00183
   Rhea 30135

40. fatty-acid-CoA ligase (tetradecanoate transport via vectoral Co-A coupling) (FACOAL140t2pp)
   ATP(4-) [cytosol] + coenzyme A(4-) [cytosol] + hydron [periplasm] + tetradecanoate [periplasm] -> adenosine 5'-monophosphate(2-) [cytosol] + hydron [cytosol] + diphosphate(3-) [cytosol] + myristoyl-CoA(4-) [cytosol]
   Genes: GJBCPOIP_03516 or GJBCPOIP_03418

41. fatty-acid-CoA thioesterase (tetradecanoate) (FACOAE140), EC 3.1.2.2
   H2O + myristoyl-CoA(4-) -> coenzyme A(4-) + hydron + tetradecanoate  (cytosol)
   Genes: GJBCPOIP_00183
   Rhea 40119

42. fatty-acid-CoA ligase (octadecenoate transport via vectoral Co-A coupling) (FACOAL181t2pp)
   ATP(4-) [cytosol] + coenzyme A(4-) [cytosol] + hydron [periplasm] + oleate [periplasm] -> adenosine 5'-monophosphate(2-) [cytosol] + hydron [cytosol] + oleoyl-CoA(4-) [cytosol] + diphosphate(3-) [cytosol]
   Genes: GJBCPOIP_03418 or GJBCPOIP_03516

43. fatty-acid-CoA thioesterase (octadecenoate) (FACOAE181)
   H2O + oleoyl-CoA(4-) -> coenzyme A(4-) + hydron + oleate  (cytosol)
   Genes: GJBCPOIP_00183
   Rhea 40139

44. fatty-acid-CoA ligase (tetradecenoate transport via vectoral Co-A coupling) (FACOAL141t2pp)
   ATP(4-) [cytosol] + coenzyme A(4-) [cytosol] + hydron [periplasm] + myristoleate [periplasm] -> adenosine 5'-monophosphate(2-) [cytosol] + hydron [cytosol] + diphosphate(3-) [cytosol] + (9Z)-myristoleoyl-CoA(4-) [cytosol]
   Genes: GJBCPOIP_03516 or GJBCPOIP_03418

45. fatty-acid-CoA thioesterase (tetradecenoate) (FACOAE141)
   H2O + (9Z)-myristoleoyl-CoA(4-) -> coenzyme A(4-) + hydron + myristoleate  (cytosol)
   Genes: GJBCPOIP_00183
   Rhea 40135

46. fatty-acid-CoA ligase (hexadecenoate transport via vectoral Co-A coupling) (FACOAL161t2pp)
   ATP(4-) [cytosol] + coenzyme A(4-) [cytosol] + hydron [periplasm] + palmitoleate [periplasm] -> adenosine 5'-monophosphate(2-) [cytosol] + hydron [cytosol] + palmitoleoyl-CoA(4-) [cytosol] + diphosphate(3-) [cytosol]
   Genes: GJBCPOIP_03418 or GJBCPOIP_03516

47. fatty-acid-CoA thioesterase (hexadecenoate) (FACOAE161)
   H2O + palmitoleoyl-CoA(4-) -> coenzyme A(4-) + hydron + palmitoleate  (cytosol)
   Genes: GJBCPOIP_00183
   Rhea 40131

48. glutamine-fructose-6-phosphate transaminase (GF6PTA), EC 2.6.1.16
   beta-D-fructofuranose 6-phosphate(2-) + L-glutamine -> alpha-D-glucosamine 6-phosphate(1-) + L-glutamate(1-)  (cytosol)
   Genes: GJBCPOIP_01396

49. Ethanolamine ammonia-lyase (ETHAAL), EC 4.3.1.7
   ethanolaminium(1+) -> acetaldehyde + ammonium  (cytosol)
   Genes: GJBCPOIP_02741 and GJBCPOIP_02742
   Rhea 15313

50. myo-inositol 1-phosphatase (MI1PP), EC 3.1.3.25
   H2O + 1D-myo-inositol 1-phosphate(2-) -> myo-inositol + phosphate  (cytosol)
   Genes: GJBCPOIP_02604
   Rhea 27670

51. undecaprenyl-diphosphatase (UDCPDP)
   H2O + ditrans,polycis-undecaprenyl diphosphate(3-) -> hydron + phosphate + ditrans,polycis-undecaprenyl phosphate(2-)  (cytosol)
   Genes: GJBCPOIP_04447 or GJBCPOIP_03995 or GJBCPOIP_02066
   Rhea 28094

52. undecaprenyl-diphosphatase (periplasm) (UDCPDPpp)
   H2O + ditrans,polycis-undecaprenyl diphosphate(3-) -> hydron + phosphate + ditrans,polycis-undecaprenyl phosphate(2-)  (periplasm)
   Genes: GJBCPOIP_03995 or GJBCPOIP_02066 or GJBCPOIP_04447
   Rhea 28094

53. 5-keto-4-deoxyuronate isomerase (KDUI)
   5-dehydro-4-deoxy-D-glucuronate -> 3-deoxy-D-glycero-hexo-2,5-diulosonate  (cytosol)
   Genes: GJBCPOIP_02310
   Rhea 23896

54. UDPgalactopyranose mutase (UDPGALM), EC 5.4.99.9
   UDP-alpha-D-galactose(2-) -> UDP-alpha-D-galactofuranose(2-)  (cytosol)
   Genes: GAP
   Rhea 24132